One subsystem of SRR22360828_bin.6 (ParkinsonLab/Chicken_microbiome), a genome-scale metabolic model of an organism or community that the file does not name: 7 reactions and 1 gene.

reaction | equation | compartment | EC | gene rule | PMID
L-Aspartate:2-oxoglutarate aminotransferase | 2-Oxoglutarate + L-Aspartate <-> L-Glutamate + Oxaloacetate | cytosol | 2.6.1.1 | k141_32762_623_1786 | -
L-Phenylalanine:2-oxoglutarate aminotransferase | 2-Oxoglutarate + L-Phenylalanine <-> L-Glutamate + Phenylpyruvate | cytosol | 2.6.1.1, 2.6.1.57, 2.6.1.27 | k141_32762_623_1786 | -
L-Tyrosine:2-oxoglutarate aminotransferase | 2-Oxoglutarate + L-Tyrosine <-> L-Glutamate + p-hydroxyphenylpyruvate | cytosol | 2.6.1.1 | k141_32762_623_1786 | -
L-Cysteine:2-oxoglutarate aminotransferase | 2-Oxoglutarate + L-Cysteine <-> L-Glutamate + Mercaptopyruvate | cytosol | 2.6.1.1 | k141_32762_623_1786 | -
L-Cysteate:2-oxoglutarate aminotransferase | 2-Oxoglutarate + L-Cysteate <-> L-Glutamate + 3-Sulfopyruvate | cytosol | 2.6.1.1 | k141_32762_623_1786 | -
3-Sulfino-L-alanine:2-oxoglutarate aminotransferase | 2-Oxoglutarate + 3-Sulfinoalanine <-> L-Glutamate + 3-Sulfinopyruvate | cytosol | 2.6.1.1 | k141_32762_623_1786 | -
L-erythro-4-Hydroxyglutamate:2-oxoglutarate aminotransferase | 2-Oxoglutarate + (2S,4R)-2-amino-4-hydroxypentanedioate <-> L-Glutamate + (2R)-2-hydroxy-4-oxopentanedioate | cytosol | 2.6.1.1 | k141_32762_623_1786 | -

Subsystem: L-glutamate degradation II